Lactobacillus reuteri strain IRT (Tjmoutinho/Lactobacillus): Valine, leucine and isoleucine degradation
Organism: Limosilactobacillus reuteri
6 reactions and 2 genes.
The model file names no subsystems; reactions are grouped by the subsystem or pathway that their identifiers have in BiGG, VMH, KEGG or MetaCyc, so a group may be only a fragment of its pathway.

reaction | equation | compartment | EC | gene rule | PMID
(2S,3S)-3-hydroxy-2-methylbutanoyl-CoA:NAD+ oxidoreductase | NAD + 2-methyl-3-hydroxy-butyryl-CoA ⇌ NADH + H+ + 2-Methylacetoacetyl-CoA | cytosol | 1.1.1.178, 1.1.1.35 | 1598_.SBML_DOT__peg_._110 or 1598_.SBML_DOT__peg_._110 | -
acetyl-CoA:propanoyl-CoA 2-C-acetyltransferase | Acetyl-CoA + Propionyl-CoA ⇌ CoA + 2-Methylacetoacetyl-CoA | cytosol | 2.3.1.16, 2.3.1.9 | 1598_.SBML_DOT__peg_._56 | -
L-Isoleucine:2-oxoglutarate aminotransferase | 2-Oxoglutarate + L-Isoleucine → L-Glutamate + 3MOP | cytosol | 2.6.1.42 | - | -
(2S,3S)-3-Hydroxy-2-methylbutanoyl-CoA hydro-liase | 2-methyl-3-hydroxy-butyryl-CoA → H2O + Tiglyl-CoA | cytosol | 4.2.1.17 | - | -
(S)-3-Hydroxy-3-methylglutaryl-CoA hydro-lyase (trans-3-methylglutaconyl-CoA-forming) | HMG-CoA → H2O + 3-Methylglutaconyl-CoA | cytosol | 4.2.1.18 | - | -
3-Methylcrotonoyl-CoA:carbon-dioxide ligase (ADP-forming) | ADP + Phosphate + H+ + 3-Methylglutaconyl-CoA → ATP + H2CO3 + Dimethylacryloyl-CoA | cytosol | 6.4.1.4 | - | -

Genes: 1598_.SBML_DOT__peg_._110, 1598_.SBML_DOT__peg_._56